Asparagine Biosynthesis (SMP0403904)

Organism: Escherichia coli O111:H- str. 11128
Category: Metabolite Pathway / Metabolic
Propagated by homology from SMP0000833

Summary:
Asparagine is an amino acid used in protein synthesis, specifically the biosynthesis of glycoproteins. In E.coli, L-asparagine can be synthesized from L-aspartic acid by either utilizing asparagine synthetase B with L-glutamine or ammonia. Both reactions are driven by ATP however the reaction with ammonia utilizes both asparagine synthetase B and aspartate-ammonia ligase.

References:
PMID 1973930, PMID 8905232, PMID 9278503, PMID 6117826, PMID 6357950, PMID 7686882, PMID 3897210, PMID 3521591, PMID 6378205, PMID 16738553, PMID 2670682, PMID 9097039, PMID 2407723, PMID 2144836